A KEGG organism pathway
Organism: Alteromonas macleodii Black Sea 11 (Prokaryotes > Bacteria > other Gammaproteobacteria > Alteromonas)
Derived from the reference map by orthology, which does not show that the pathway is active here.

## Reaction sequence 1
1. D-Galactose <=> alpha-D-Galactose (R10619, EC 5.1.3.3). Catalysed by aldose 1-epimerase: AMBLS11_00920, AMBLS11_18490.
2. alpha-D-Galactose => alpha-D-Galactose 1-phosphate. ATP + alpha-D-Galactose <=> ADP + alpha-D-Galactose 1-phosphate (R01092, EC 2.7.1.6). Catalysed by galactokinase: AMBLS11_00930.
3. alpha-D-Galactose 1-phosphate + UDP-glucose <=> UDP-alpha-D-galactose + D-Glucose 1-phosphate. UDP-glucose + alpha-D-Galactose 1-phosphate <=> D-Glucose 1-phosphate + UDP-alpha-D-galactose (R00955, EC 2.7.7.12). Catalysed by UDPglucose--hexose-1-phosphate uridylyltransferase: AMBLS11_00925.
4. UDP-alpha-D-galactose <=> UDP-glucose. UDP-glucose <=> UDP-alpha-D-galactose (R00291, EC 5.1.3.2). Catalysed by UDP-glucose 4-epimerase: AMBLS11_00955, AMBLS11_04390, AMBLS11_04825, AMBLS11_08225.

## Further reactions
  D-Tagatose 6-phosphate <=> D-Tagatose 1,6-bisphosphate. D-Tagatose 6-phosphate + ATP <=> D-Tagatose 1,6-bisphosphate + ADP (R03236, EC 2.7.1.11). Catalysed by 6-phosphofructokinase 1: AMBLS11_09135.
  D-Tagatose 6-phosphate <=> D-Tagatose 1,6-bisphosphate. CTP + D-Tagatose 6-phosphate <=> CDP + D-Tagatose 1,6-bisphosphate (R03237, EC 2.7.1.11). Catalysed by 6-phosphofructokinase 1: AMBLS11_09135.
  D-Tagatose 6-phosphate <=> D-Tagatose 1,6-bisphosphate. UTP + D-Tagatose 6-phosphate <=> UDP + D-Tagatose 1,6-bisphosphate (R03238, EC 2.7.1.11). Catalysed by 6-phosphofructokinase 1: AMBLS11_09135.
  D-Tagatose 6-phosphate <=> D-Tagatose 1,6-bisphosphate. ITP + D-Tagatose 6-phosphate <=> IDP + D-Tagatose 1,6-bisphosphate (R03239, EC 2.7.1.11). Catalysed by 6-phosphofructokinase 1: AMBLS11_09135.
  Lactose => alpha-D-Glucose + D-Galactose. Lactose + H2O <=> alpha-D-Glucose + D-Galactose (R01678, EC 3.2.1.23). Catalysed by beta-galactosidase: AMBLS11_00960, lacZ (AMBLS11_01060).
  alpha-D-Glucose <=> alpha-D-Glucose 6-phosphate. ATP + alpha-D-Glucose <=> ADP + alpha-D-Glucose 6-phosphate (R01786, EC 2.7.1.2). Catalysed by glucokinase: AMBLS11_11025.
  Galactan => D-Galactose. Galactan + H2O <=> D-Galactose + Galactan (R01105, EC 3.2.1.23). Catalysed by beta-galactosidase: AMBLS11_00960, lacZ.
  Sucrose => D-Glucose + D-Fructose. Sucrose + H2O <=> D-Fructose + D-Glucose (R00801, EC 3.2.1.20). Catalysed by alpha-glucosidase: AMBLS11_13320.
  D-Glucose 1-phosphate <=> UDP-glucose. UTP + D-Glucose 1-phosphate <=> Diphosphate + UDP-glucose (R00289, EC 2.7.7.9). Catalysed by UTP--glucose-1-phosphate uridylyltransferase: AMBLS11_04445.
  D-Glucose 1-phosphate <=> alpha-D-Glucose 6-phosphate (R00959, EC 5.4.2.2). Catalysed by phosphoglucomutase: AMBLS11_06995.

The pathway described above: Galactose metabolism - Alteromonas macleodii Black Sea 11
KEGG pathway amk00052
Class: Metabolism > Carbohydrate metabolism

## Modules complete in this genome
  Galactose degradation, Leloir pathway, galactose => alpha-D-glucose-1P (M00632)
  UDP-Gal biosynthesis, Gal => UDP-Gal (M00554)
